One subsystem of Generated by homology with MetaCyc database (JunGeng/Microbiota-D3), a genome-scale metabolic model of Anaerostipes caccae L1-92: 5 reactions and 11 genes.

- butanoyl-CoA + ETF-Oxidized + H+ ⇌ crotonyl-CoA + ETF-Reduced in the system. butyryl-CoA dehydrogenase;butanoyl-CoA dehydrogenase (EC 1.3.8.1), encoded by WP_006565764.1 or LCQ53_RS12145 or WP_006566031.1 or LCQ53_RS16040 or LCQ53_RS06520 or WP_006568758.1. PMID 13130521, 13319294, 13130522, 7601336.
- (S)-3-hydroxybutanoyl-CoA ⇌ crotonyl-CoA + H2O in the system. crotonyl-CoA hydratase;(S)-3-hydroxybutanoyl-CoA hydratase;crotonase;(S)-3-hydroxybutanoyl-CoA hydro-lyase (crotonoyl-CoA-forming);3-hydroxybutyryl-CoA dehydratase (EC 4.2.1.150), encoded by LCQ53_RS00525 or WP_039947047.1.
- CoA + 2 Oxidized-ferredoxins + pyruvate ⇌ acetyl-CoA + CO2 + H+ + 2 Reduced-ferredoxins in the system. pyruvate synthase;pyruvate:ferredoxin oxidoreductase;pyruvate ferredoxin oxidoreductase;pyruvate-ferredoxin oxidoreductase (EC 1.2.7.1), encoded by WP_006566340.1.
- 2 acetyl-CoA ⇌ acetoacetyl-CoA + CoA in the system. acetyl-CoA C-acetyltransferase;acetoacetyl-CoA thiolase;acetyl-CoA acetyltransferase;acetoacetyl-CoA beta-ketothiolase (EC 2.3.1.9), encoded by WP_006565767.1.
- NAD+ + (S)-3-hydroxybutanoyl-CoA ⇌ acetoacetyl-CoA + NADH + H+ in the system. (S)-3-hydroxybutyryl-CoA dehydrogenase;hydroxybutyryl-coA dehydrogenase;(S)-3-hydroxybutanoyl-CoA dehydrogeanse (EC 1.1.1.35), encoded by WP_006565765.1.

Genes: WP_006565767.1, WP_006565764.1, LCQ53_RS12145, WP_006566031.1, LCQ53_RS16040, LCQ53_RS06520, WP_006568758.1, WP_006566340.1, LCQ53_RS00525, WP_039947047.1, WP_006565765.1

Subsystem: pyruvate fermentation to butanoate